# Glycerolipid metabolism - Brevundimonas sp. M20
KEGG pathway breu00561
Organism: Brevundimonas sp. M20 (Prokaryotes > Bacteria > Alphaproteobacteria > Brevundimonas)
Derived from the reference map by orthology, which does not show that the pathway is active here.
Only part of this genome's gene assignments is listed here.
Class: Metabolism > Lipid metabolism

Reactions:
* Glycerol => sn-Glycerol 3-phosphate. ATP + Glycerol <=> ADP + sn-Glycerol 3-phosphate (R00847, EC 2.7.1.30). Catalysed by glycerol kinase: glpK (FKQ52_16155).
* Acyl phosphate + sn-Glycerol 3-phosphate => 1-Acyl-sn-glycerol 3-phosphate. Acyl phosphate + sn-Glycerol 3-phosphate <=> 1-Acyl-sn-glycerol 3-phosphate + Orthophosphate (R12241, EC 2.3.1.275). Catalysed by acyl phosphate:glycerol-3-phosphate acyltransferase: plsY (FKQ52_08215).
* Acyl-[acyl-carrier protein] => Acyl phosphate. Acyl-[acyl-carrier protein] + Orthophosphate <=> Acyl phosphate + Acyl-carrier protein (R12240, EC 2.3.1.274). Catalysed by phosphate acyltransferase: plsX (FKQ52_08910), plsX (FKQ52_11495).
